Triacylglycerol Degradation TG(18:2(9Z,12Z)/18:3(9Z,12Z,15Z)/22:1(13Z)) (SMP0013127, PW013991)

Organism: Arabidopsis thaliana
Category: Metabolite Pathway / Metabolic

Description:
In higher plants, the primary seed storage reserve is triacylglycerol rather than carbohydrates. Thus, triacylglycerol degradation is an important pathway from which plants obtain energy for growth. First, triacylglycerol lipase, an enzyme localized to the oil body (storage vacuole) membrane, catalyzes the conversion of a triglyceride into a 1,2-diglyceride. Second, the predicted enzyme diglyceride lipase (coloured orange in the image) is theorized to catalyze the conversion of a 1,2-diglyceride iinto a 2-acylglycerol. Third, a 2-acylglycerol is spontaneously converted into a 1-monoglyceride. Fourth, acylhydrolase catalyzes the conversion of a 1-monoglyceride into glycerol. Fifth, glycerol kinase catalyzes the conversion of glycerol into glycerol 3-phosphate. Sixth, glycerol-3-phosphate dehydrogenase (coloured dark green in the image), localized to the mitochondrial inner membrane, catalyzes the conversion of glycerol 3-phosphate into glycerone phosphate.

Steps:
1. Water + TG(18:2(9Z,12Z)/18:3(9Z,12Z,15Z)/22:1(13Z)) => DG(18:2(9Z,12Z)/18:3(9Z,12Z,15Z)/0:0) + Hydrogen Ion + Erucic acid; enzyme: triacylglycerol lipase (SDP1); EC 3.1.1.3
2. Water + DG(18:2(9Z,12Z)/18:3(9Z,12Z,15Z)/0:0) => Linoleic acid + MG(0:0/18:3(9Z,12Z,15Z)/0:0) + Hydrogen Ion; enzyme: diglyceride lipase (?); EC 3.1.1.34/3.1.1.79
3. MG(0:0/18:3(9Z,12Z,15Z)/0:0) => MG(18:3(9Z,12Z,15Z)/0:0/0:0); spontaneous
4. Water + MG(18:3(9Z,12Z,15Z)/0:0/0:0) => Glycerol + Alpha-Linolenic acid + Hydrogen Ion; enzyme: acylhydrolase (DSEL); EC 3.1.1.23
5. Glycerol + Adenosine triphosphate <=> Adenosine diphosphate + Hydrogen Ion + Glycerol 3-phosphate; enzyme: glycerol kinase (NHO1); EC 2.7.1.30
6. Transport: Glycerol 3-phosphate [Cytosol] => Glycerol 3-phosphate [Mitochondrial Inner Membrane]; transporter: glycerol 3-phosphate transporter (?)
7. Glycerol 3-phosphate + an electron-transfer quinone => Glycerone phosphate + electron-transfer quinol; enzyme: glycerol-3-phosphate dehydrogenase (SDP6); EC 1.1.5.3

Linked pathways:
diacylglycerol and triacylglycerol biosynthesis via TG(18:2(9Z,12Z)/18:3(9Z,12Z,15Z)/22:1(13Z))

Proteins:
glycerol kinase (NHO1, Q9M8L4); acylhydrolase (DSEL, O49523); glycerol 3-phosphate transporter (?, Z0Z000); glycerol-3-phosphate dehydrogenase (SDP6, Q9SS48); diglyceride lipase (?, Z0Z000); triacylglycerol lipase (SDP1, Q9LZA6)

Metabolites:
Adenosine diphosphate; Adenosine triphosphate; Alpha-Linolenic acid; DG(18:2(9Z,12Z)/18:3(9Z,12Z,15Z)/0:0); Erucic acid; Glycerol; Glycerol 3-phosphate; Glycerone phosphate; Hydrogen Ion; Linoleic acid; MG(0:0/18:3(9Z,12Z,15Z)/0:0); MG(18:3(9Z,12Z,15Z)/0:0/0:0); TG(18:2(9Z,12Z)/18:3(9Z,12Z,15Z)/22:1(13Z)); Water; an electron-transfer quinone; electron-transfer quinol

References:
PMID 22303259, PMID 21477884, PMID 14756771, PMID 12586344, PMID 11130712, PMID 27862469, PMID 11130713